Reactions with no subsystem in an organism or community that the file does not name (part 1 of 2)
Subsystem of Faecimonas_sp017886705_corn_gapFilled_adapted (ParkinsonLab/Chicken_microbiome), a genome-scale metabolic model of an organism or community that the file does not name. It holds 324 reactions and 17 genes.

1. sulfate-transporting ATPase (rxn05153_c0), EC 3.6.3.25
   H2O [cytosol] + ATP [cytosol] + Sulfate [extracellular space] => Phosphate [cytosol] + H+ [cytosol] + ADP [cytosol] + Sulfate [cytosol]
   Genes: k141_174_1618_2673
   MetaNetX MNXR104655

2. Bacterial Gram-negative biomass reaction (bio1)
   34.9229 H2O + 40.1655 ATP + 0.00394667 NADP + 0.00394667 NAD + 0.00394667 CoA + 0.249808 L-Glutamate + 0.249808 L-Glutamine + 0.487626 L-Alanine + 0.581554 Glycine + 0.203371 GTP + 0.00394667 Riboflavin + 0.280785 L-Arginine + 0.00394667 Tetrahydrofolate + 0.00394667 10-Formyltetrahydrofolate + 0.240815 L-Threonine + 0.0246833 TTP + 0.32575 L-Lysine + 0.0137989 Bactoprenyl diphosphate + 0.00394667 TPP + 0.00729432 Mn2+ + 0.00729432 Zn2+ + 0.00729432 Sulfate + 0.00394667 Putrescine + 0.209839 L-Proline + 0.00729432 Co2+ + 0.00394667 Spermidine + 0.00729432 fe3 + 0.00394667 ACP + 0.00729432 Ca2+ + 0.00729432 Cu2+ + 0.00729432 Fe2+ + 0.1309 L-Tyrosine + 0.228825 L-Aspartate + 0.228825 L-Asparagine + 0.0869334 L-Cysteine + 0.0899311 L-Histidine + 0.275789 L-Isoleucine + 0.427672 L-Leucine + 0.145888 L-Methionine + 0.204843 L-Serine + 0.0539586 L-Tryptophan + 0.401692 L-Valine + 0.00729432 K+ + 0.00729432 Mg + 0.0246833 dATP + 0.126317 CTP + 0.025486 dCTP + 0.025486 dGTP + 0.136423 UTP + 0.175865 L-Phenylalanine + 0.00729432 Cl- + 0.00394667 GSH + 0.00394667 S-Adenosyl-L-methionine + 0.00394667 FAD + 0.00394667 5-Methyltetrahydrofolate + 0.00394667 Pyridoxal phosphate + 0.00394667 Heme + 0.00394667 Calomide + 0.00394667 Siroheme + 0.0104045 Phosphatidylglycerol dioctadecanoyl + 0.0104045 Stearoylcardiolipin (B. subtilis) + 0.0104045 Diisoheptadecanoylphosphatidylglycerol + 0.0104045 Isoheptadecanoylcardiolipin (B. subtilis) + 0.0104045 Dianteisoheptadecanoylphosphatidylglycerol + 0.0104045 Anteisoheptadecanoylcardiolipin (B. subtilis) + 0.0104045 phosphatidylethanolamine dioctadecanoyl + 0.0104045 Dianteisoheptadecanoylphosphatidylethanolamine + 0.0104045 Diisoheptadecanoylphosphatidylethanolamine + 0.0137989 core oligosaccharide lipid A + 0.0137989 Peptidoglycan polymer (n subunits) => 0.731926 PPi + 39.9927 Phosphate + 40 H+ + 40 ADP + 0.0137989 Peptidoglycan polymer (n-1 subunits) + 0.00394667 apo-ACP + 0.00394667 Dimethylbenzimidazole + 0.00394667 Cobinamide + Biomass  (cytosol)

3. Nicotinate-nucleotide:dimethylbenzimidazole phospho-D-ribosyltransferase (rxn02897_c0), EC 2.4.2.21
   Nicotinate ribonucleotide + Dimethylbenzimidazole <=> H+ + Niacin + alpha-Ribazole 5'-phosphate  (cytosol)
   KEGG R04148; MetaNetX MNXR101979

4. alpha-ribazole 5-phosphate phosphatase (rxn03150_c0), EC 3.1.3.73
   H2O + alpha-Ribazole 5'-phosphate => Phosphate + alpha-Ribazole  (cytosol)
   KEGG R04594; MetaNetX MNXR104116

5. Adenosylcobalamin 5'-phosphate synthase (rxn03538_c0), EC 2.7.8.26
   alpha-Ribazole + Adenosylcobinamide-GDP <=> H+ + GMP + Calomide  (cytosol)
   KEGG R05223; MetaNetX MNXR95469

6. ATP:cobinamide Cobeta-adenosyltransferase (rxn05029_c0), EC 2.5.1.17
   ATP + Cobinamide <=> Triphosphate + Adenosyl cobinamide  (cytosol)

7. rxn04413 (rxn04413_c0), EC 2.7.1.156
   GTP + Adenosyl cobinamide => H+ + GDP + Adenosyl cobinamide phosphate  (cytosol)
   KEGG R06558; MetaNetX MNXR110348

8. Adenosyl cobinamide phosphate guanyltransferase (rxn03537_c0), EC 2.7.7.62
   GTP + Adenosyl cobinamide phosphate <=> PPi + Adenosylcobinamide-GDP  (cytosol)
   KEGG R05222; MetaNetX MNXR95216

9. CoA:apo-[acyl-carrier-protein] pantetheinephosphotransferase (rxn06023_c0), EC 2.7.8.7
   CoA + apo-ACP <=> H+ + Adenosine 3-5-bisphosphate + ACP  (cytosol)

10. Peptidoglycan subunit synthesis (rxn10199_c0)
   Undecaprenyl-diphospho-N-acetylmuramoyl--N-acetylglucosamine-L-ala-D-glu-meso-2-6-diaminopimeloyl-D-ala-D-ala + Peptidoglycan polymer (n-1 subunits) <=> Bactoprenyl diphosphate + Peptidoglycan polymer (n subunits)  (cytosol)

11. choline transport via ABC system (rxn05159_c0)
   H2O [cytosol] + ATP [cytosol] + Choline [extracellular space] => Phosphate [cytosol] + H+ [cytosol] + ADP [cytosol] + Choline [cytosol]
   Genes: k141_199_39838_40938

12. choline dehydrogenase (FAD-dependent) (rxn10062_c0), EC 1.1.99.1
   H+ + Choline + FAD => Betaine aldehyde + FADH2  (cytosol)

13. D-galactose transport via ABC system (rxn05162_c0)
   H2O [cytosol] + ATP [cytosol] + Galactose [extracellular space] => Phosphate [cytosol] + H+ [cytosol] + ADP [cytosol] + Galactose [cytosol]
   Genes: k141_174_1618_2673
   MetaNetX MNXR100023

14. nonpolar-amino-acid-transporting ATPase (rxn05165_c0), EC 3.6.3.22
   H2O [cytosol] + ATP [cytosol] + L-Proline [extracellular space] => Phosphate [cytosol] + H+ [cytosol] + ADP [cytosol] + L-Proline [cytosol]
   Genes: k141_199_39838_40917
   MetaNetX MNXR103210

15. D-xylose transport via ABC system (rxn05167_c0)
   H2O [cytosol] + ATP [cytosol] + Xylose [extracellular space] => Phosphate [cytosol] + H+ [cytosol] + ADP [cytosol] + Xylose [cytosol]
   Genes: k141_174_1618_2673

16. L-arabinose transport via ABC system (rxn05173_c0)
   H2O [cytosol] + ATP [cytosol] + L-Arabinose [extracellular space] => Phosphate [cytosol] + H+ [cytosol] + ADP [cytosol] + L-Arabinose [cytosol]
   Genes: k141_174_1618_2673

17. spermidine transport via ABC system (rxn05175_c0), EC 3.6.3.31
   H2O [cytosol] + ATP [cytosol] + Spermidine [extracellular space] => Phosphate [cytosol] + H+ [cytosol] + ADP [cytosol] + Spermidine [cytosol]
   Genes: k141_174_1618_2673
   MetaNetX MNXR104494

18. thiosulfate transport via ABC system (rxn05176_c0), EC 3.6.3.25, 7.3.2.d
   H2O [cytosol] + ATP [cytosol] + H2S2O3 [extracellular space] => Phosphate [cytosol] + H+ [cytosol] + ADP [cytosol] + H2S2O3 [cytosol]
   Genes: k141_174_1618_2673
   MetaNetX MNXR104964

19. Glycine betaine transport via ABC system (rxn05181_c0), EC 3.A.1.12.-
   H2O [cytosol] + ATP [cytosol] + BET [extracellular space] => Phosphate [cytosol] + H+ [cytosol] + ADP [cytosol] + BET [cytosol]
   Genes: k141_199_39838_40938
   MetaNetX MNXR100314

20. S-adenosyl-L-methionine:N,N-dimethylglycine N-methyltransferase (rxn05011_c0), EC 2.1.1.-, 2.1.1.157, 2.1.1.161
   H+ + BET + S-Adenosyl-homocysteine => S-Adenosyl-L-methionine + Dimethylglycine  (cytosol)
   KEGG R07244; MetaNetX MNXR110929

21. S-Adenosyl-L-methionine:glycine N-methyltransferase (rxn00270_c0), EC 2.1.1.20
   Glycine + S-Adenosyl-L-methionine <=> H+ + S-Adenosyl-homocysteine + Sarcosine  (cytosol)
   KEGG R00367; MetaNetX MNXR100391

22. S-Adenosyl-L-methionine:uroporphyrin-III C-methyltransferase (rxn02287_c0), EC 2.1.1.107
   2 S-Adenosyl-L-methionine + UroporphyrinogenIII <=> H+ + 2 S-Adenosyl-homocysteine + Precorrin 2  (cytosol)
   KEGG R03194; MetaNetX MNXR105137

23. sirohydrochlorin dehydrogenase (rxn13395_c0)
   NADP + Precorrin 2 <=> 2 H+ + NADPH + Sirohydrochlorin  (cytosol)

24. sirohydrochlorin ferrochelatase (rxn12221_c0)
   Fe2+ + Sirohydrochlorin <=> 2 H+ + Siroheme  (cytosol)

25. dimethylglycine dehydrogenase (rxn12739_c0), EC 1.5.99.2
   H2O + H+ + FAD + Dimethylglycine <=> Formaldehyde + Sarcosine + FADH2  (cytosol)

26. formaldehyde transport via diffusion (extracellular to periplasm) (rxn08461_c0)
   Formaldehyde [cytosol] <=> Formaldehyde [extracellular space]

27. methanol:NAD+ oxidoreductase (rxn00430_c0), EC 1.1.1.244
   NAD + Methanol <=> H+ + NADH + Formaldehyde  (cytosol)
   KEGG R00605; MetaNetX MNXR95708

28. coproporphyrinogen-III:S-adenosyl-L-methionine oxidoreductase(decarboxylating) (rxn04704_c0), EC 1.3.98.3
   2 S-Adenosyl-L-methionine + CoproporphyrinogenIII => 2 CO2 + 2 L-Methionine + ProtoporphyrinogenIX + 2 5'-Deoxyadenosine  (cytosol)
   KEGG R06895; MetaNetX MNXR96881

29. ATP:L-methionine S-adenosyltransferase (rxn00126_c0), EC 2.5.1.6
   H2O + ATP + L-Methionine => PPi + Phosphate + H+ + S-Adenosyl-L-methionine  (cytosol)
   KEGG R00177; MetaNetX MNXR101407

30. L-methionine reversible transport via proton symport (rxn09672_c0)
   H+ [extracellular space] + L-Methionine [extracellular space] <=> H+ [cytosol] + L-Methionine [cytosol]

31. protoporphyrinogen oxidase (anaerobic) (rxn09180_c0), EC 1.3.3.4
   3 Fumarate + ProtoporphyrinogenIX => 3 Succinate + Protoporphyrin  (cytosol)

32. Transport of succinate, extracellular (rxn05654_c0), EC 2.A.56.-.-
   2 H+ [extracellular space] + Succinate [extracellular space] <=> 2 H+ [cytosol] + Succinate [cytosol]

33. RXN-8807 (rxn25164_c0), EC 2.8.3.18
   Acetyl-CoA + Succinate <=> Acetate + Succinyl-CoA  (cytosol)

34. acetate reversible transport via proton symport (rxn05488_c0), EC 2.A.1.13.-
   H+ [extracellular space] + Acetate [extracellular space] <=> H+ [cytosol] + Acetate [cytosol]
   MetaNetX MNXR95429

35. UDP-3-O-[(3R)-3-hydroxymyristoyl]-N-acetylglucosamine amidohydrolase (rxn03146_c0), EC 3.5.1.108
   H2O + UDP-3-O-(beta-hydroxymyristoyl)-N-acetylglucosamine <=> Acetate + UDP-3-O-(beta-hydroxymyristoyl)-D-glucosamine  (cytosol)
   KEGG R04587; MetaNetX MNXR105110

36. (3R)-3-hydroxymyristoyl-[acyl-carrier protein]:UDP-3-O-[(3R)-3-hydroxymyristoyl]-alpha-D-glucosamine N-acetyltransferase (rxn06723_c0), EC 2.3.1.191
   HMA + UDP-3-O-(beta-hydroxymyristoyl)-D-glucosamine => H+ + ACP + UDP-2,3-bis(3-hydroxytetradecanoyl)glucosamine  (cytosol)
   KEGG R04550; MetaNetX MNXR105007

37. UDP-2,3-bis[(3R)-3-hydroxymyristoyl]-alpha-D-glucosamine 2,3-bis[(3R)-3-hydroxymyristoyl]-beta-D-glucosaminyl 1-phosphate phosphohydrolase (rxn03130_c0), EC 3.6.1.54
   H2O + UDP-2,3-bis(3-hydroxytetradecanoyl)glucosamine => 2 H+ + UMP + Lipid X  (cytosol)
   KEGG R04549; MetaNetX MNXR105170

38. UDP-2,3-bis(3-hydroxytetradecanoyl)glucosamine:2,3-bis-(3-hydroxytetradecanoyl)-alpha-D-glucosaminyl-1-phosphate 2,3-bis(3-hydroxytetradecanoyl)-glucosaminyltransferase (rxn03159_c0), EC 2.4.1.182
   UDP-2,3-bis(3-hydroxytetradecanoyl)glucosamine + Lipid X <=> UDP + Lipid A disaccharide  (cytosol)
   KEGG R04606; MetaNetX MNXR101119

39. ATP:2,3,2',3'-tetrakis(3-hydroxytetradecanoyl)-D-glucosaminyl-beta-D-1,6-glucosaminyl-alpha-phosphate 4-O'-phosphotransferase (rxn03181_c0), EC 2.7.1.130
   ATP + Lipid A disaccharide => H+ + ADP + Lipid IV(A)  (cytosol)
   KEGG R04657; MetaNetX MNXR104762

40. CMP-3-deoxy-D-manno-oct-2-ulosonate:lipid IVA 3-deoxy-D-manno-oct-2-ulosonate transferase (rxn03182_c0), EC 2.4.99.12
   CMP-KDO + Lipid IV(A) => H+ + CMP + KDO-lipid IV(A)  (cytosol)
   KEGG R04658; MetaNetX MNXR101683

41. CMP-3-deoxy-D-manno-oct-2-ulosonate:(KDO)-lipid IVA 3-deoxy-D-manno-oct-2-ulosonate transferase (rxn03439_c0), EC 2.4.99.13
   CMP-KDO + KDO-lipid IV(A) => H+ + CMP + kdo2-lipid iva  (cytosol)
   KEGG R05074, R06285; MetaNetX MNXR101684

42. Endotoxin Synthesis (lauroyl transferase) (rxn06865_c0), EC 2.3.1.-, 2.3.1.241
   Dodecanoyl-ACP + kdo2-lipid iva => ACP + Lauroyl-KDO2-lipid IV(A)  (cytosol)
   KEGG R05146; MetaNetX MNXR109353

43. Endotoxin Synthesis (myristoyl transferase) (rxn06848_c0), EC 2.3.1.-
   Myristoyl-ACP + Lauroyl-KDO2-lipid IV(A) => ACP + kdo2-lipid a  (cytosol)
   KEGG R05075; MetaNetX MNXR109301

44. heptosyltransferase I (LPS core synthesis) (rxn08710_c0), EC 2.4.-.-
   kdo2-lipid a + ADP-L-glycero-D-manno-heptose => ADP + heptosyl-kdo2-lipidA  (cytosol)

45. heptosyltransferase II (LPS core synthesis) (rxn08711_c0), EC 2.-.-.-
   ADP-L-glycero-D-manno-heptose + heptosyl-kdo2-lipidA <=> ADP + heptosyl-heptosyl-kdo2-lipidA  (cytosol)
   MetaNetX MNXR100604

46. LPS heptose kinase I (LPS core synthesis) (rxn08708_c0)
   ATP + heptosyl-heptosyl-kdo2-lipidA => H+ + ADP + phospho-heptosyl-heptosyl-kdo2-lipidA  (cytosol)

47. heptosyltransferase III (LPS core synthesis) (rxn08712_c0)
   ADP-L-glycero-D-manno-heptose + phospho-heptosyl-heptosyl-kdo2-lipidA <=> ADP + heptosyl-phospho-heptosyl-heptosyl-kdo2-lipidA  (cytosol)

48. LPS heptose kinase II (LPS core synthesis) (rxn08709_c0)
   ATP + heptosyl-phospho-heptosyl-heptosyl-kdo2-lipidA => H+ + ADP + phospho-heptosyl-phospho-heptosyl-heptosyl-kdo2-lipidA  (cytosol)

49. 3-deoxy-D-manno-octulosonic acid transferase III (LPS core biosynthesis) (rxn08954_c0)
   CMP-KDO + phospho-heptosyl-phospho-heptosyl-heptosyl-kdo2-lipidA => H+ + CMP + kdo-phospho-heptosyl-phospho-heptosyl-heptosyl-kdo2-lipidA  (cytosol)

50. rhamnosyltransferase I (LPS core biosynthesis) (rxn09225_c0)
   4 H+ + dTDP-rhamnose + kdo-phospho-heptosyl-phospho-heptosyl-heptosyl-kdo2-lipidA => dTDP + inner core oligosaccharide lipid A  (cytosol)

51. ATP:dTDP phosphotransferase (rxn01512_c0), EC 2.7.4.6
   ATP + dTDP <=> ADP + TTP  (cytosol)
   KEGG R02093; MetaNetX MNXR101937

52. ATP:dTMP phosphotransferase (rxn01513_c0), EC 2.7.4.13, 2.7.4.12
   H+ + ATP + dTMP <=> ADP + dTDP  (cytosol)
   KEGG R02094; MetaNetX MNXR97804

53. glucosyltransferase I (LPS core synthesis) (rxn08618_c0)
   UDP-glucose + inner core oligosaccharide lipid A => 4 H+ + UDP + glucosyl-inner core oligosaccharide lipid A  (cytosol)

54. galactosyltransferase I (LPS core synthesis) (rxn08583_c0)
   UDP-glucose + glucosyl-inner core oligosaccharide lipid A <=> UDP + galactosyl-glucosyl-inner core oligosaccharide lipid A  (cytosol)

55. glucosyltransferase II (LPS core synthesis) (rxn08619_c0)
   UDP-glucose + galactosyl-glucosyl-inner core oligosaccharide lipid A <=> UDP + glucosyl-galactosyl-glucosyl-inner core oligosaccharide lipid A  (cytosol)

56. glucosyltransferase III (LPS core synthesis) (rxn08620_c0)
   UDP-glucose + glucosyl-galactosyl-glucosyl-inner core oligosaccharide lipid A <=> UDP + glucosyl-glucosyl-galactosyl-glucosyl-inner core oligosaccharide lipid A  (cytosol)

57. heptosyltransferase IV (LPS core synthesis) (rxn08713_c0)
   ADP-L-glycero-D-manno-heptose + glucosyl-glucosyl-galactosyl-glucosyl-inner core oligosaccharide lipid A <=> ADP + core oligosaccharide lipid A  (cytosol)

58. Succinyl-CoA:glycine C-succinyl-transferase(decarboxylating) (rxn00599_c0), EC 2.3.1.37
   H+ + Glycine + Succinyl-CoA => CO2 + CoA + 5-Aminolevulinate  (cytosol)
   KEGG R00830; MetaNetX MNXR95695

59. 5-aminolevulinate hydro-lyase (adding 5-aminolevulinate and cyclizing; porphobilinogen-forming) (rxn00029_c0), EC 4.2.1.24
   2 5-Aminolevulinate => 2 H2O + H+ + Porphobilinogen  (cytosol)
   KEGG R00036; MetaNetX MNXR103095

60. porphobilinogen:(4-[2-carboxyethyl]-3-[carboxymethyl]pyrrol-2-yl)methyltransferase (hydrolysing) (rxn00060_c0), EC 2.5.1.61, 4.3.1.8
   H2O + 4 Porphobilinogen => 4 NH3 + Hydroxymethylbilane  (cytosol)
   KEGG R00084; MetaNetX MNXR100658

61. Hydroxymethylbilane hydro-lyase(cyclizing) (rxn02264_c0), EC 4.2.1.75
   Hydroxymethylbilane <=> H2O + UroporphyrinogenIII  (cytosol)
   KEGG R03165; MetaNetX MNXR105139

62. Uroporphyrinogen-III carboxy-lyase (rxn02288_c0), EC 4.1.1.37
   4 H+ + UroporphyrinogenIII => 4 CO2 + CoproporphyrinogenIII  (cytosol)
   KEGG R03197; MetaNetX MNXR105140

63. protoheme ferro-lyase (protoporphyrin-forming) (rxn00224_c0), EC 4.99.1.1
   Fe2+ + Protoporphyrin <=> 2 H+ + Heme  (cytosol)

64. heme-transporting ATPase (rxn09115_c0), EC 3.6.3.41
   H2O [cytosol] + ATP [cytosol] + Heme [cytosol] => Phosphate [cytosol] + H+ [cytosol] + ADP [cytosol] + Heme [extracellular space]

65. 5-deoxyadenosine phosphorylase (rxn39250_c0)
   Phosphate + 5'-Deoxyadenosine => Adenine + 5-Deoxyribose-1-phosphate  (cytosol)

66. S-methyl-5-thioribose-1-phosphate isomerase (rxn39251_c0)
   5-Deoxyribose-1-phosphate <=> 5-deoxy-D-ribulose-1-phosphate-c0  (cytosol)

67. 5-deoxyribulose-1-phosphate aldolase (rxn39252_c0)
   5-deoxy-D-ribulose-1-phosphate-c0 <=> Acetaldehyde + Glycerone-phosphate  (cytosol)

68. acetaldehyde transport via diffusion (extracellular to periplasm) (rxn08032_c0)
   Acetaldehyde [cytosol] <=> Acetaldehyde [extracellular space]

69. L-aspartate oxidase (rxn13812_c0)
   Glycerone-phosphate + L-Aspartate + FAD => 2 H2O + Phosphate + FADH2 + Quinolinate  (cytosol)

70. Nicotinate-nucleotide:pyrophosphate phosphoribosyltransferase (carboxylating) (rxn02402_c0), EC 2.4.2.19
   H+ + PRPP + Quinolinate => PPi + CO2 + Nicotinate ribonucleotide  (cytosol)
   KEGG R03348; MetaNetX MNXR101980

71. ATP:nicotinamide-nucleotide adenylyltransferase (rxn02155_c0), EC 2.7.7.18
   ATP + Nicotinate ribonucleotide <=> PPi + Deamido-NAD  (cytosol)
   KEGG R03005; MetaNetX MNXR101978

72. iron (II) transport via ABC system (rxn05555_c0)
   H2O [cytosol] + ATP [cytosol] + Fe2+ [extracellular space] => Phosphate [cytosol] + H+ [cytosol] + ADP [cytosol] + Fe2+ [cytosol]
   Genes: k141_174_1615_2571 or k141_214_99393_101531

73. Transport of Fe2+ (rxn08473_c0)
   Fe2+ [extracellular space] + H+ [extracellular space] <=> H+ [cytosol] + Fe2+ [cytosol]
   MetaNetX MNXR99501

74. Myo-inositol transporter 1 (rxn05593_c0)
   H+ [extracellular space] + L-Inositol [extracellular space] <=> H+ [cytosol] + L-Inositol [cytosol]
   Genes: k141_174_1618_2673

75. Na+/myo-inositol symporter (periplasm) (rxn08752_c0)
   L-Inositol [extracellular space] + Na+ [extracellular space] <=> L-Inositol [cytosol] + Na+ [cytosol]
   Genes: k141_174_1618_2673

76. Na(+)-transporting ATPase (rxn05622_c0), EC 3.6.3.7, 7.2.2.1, 7.2.2.3
   H2O [cytosol] + ATP [cytosol] + Na+ [cytosol] => Phosphate [cytosol] + H+ [cytosol] + ADP [cytosol] + Na+ [extracellular space]
   Genes: k141_174_1618_2673 or k141_185_4246_1970 or k141_200_25767_28370
   MetaNetX MNXR101802

77. L-fucose transport via proton symport (rxn05691_c0)
   H+ [extracellular space] + L-Fucose [extracellular space] <=> H+ [cytosol] + L-Fucose [cytosol]
   Genes: k141_174_1618_2673

78. L-alanine transport via ABC system (periplasm) (rxn08097_c0), EC 3.6.3.22
   H2O [cytosol] + ATP [cytosol] + L-Alanine [extracellular space] => Phosphate [cytosol] + H+ [cytosol] + ADP [cytosol] + L-Alanine [cytosol]
   Genes: k141_199_39838_40938

79. alanine racemase (rxn00283_c0), EC 5.1.1.10, 5.1.1.1
   L-Alanine <=> D-Alanine  (cytosol)
   KEGG R00401; MetaNetX MNXR95693

80. rxn11174 (rxn11174_c0)
   Pyruvate + L-Glutamate <=> 2-Oxoglutarate + D-Alanine  (cytosol)

81. L-glutamate:NAD+ oxidoreductase (transaminating) (rxn00069_c0), EC 1.4.1.14
   NAD + 2 L-Glutamate <=> H+ + NADH + L-Glutamine + 2-Oxoglutarate  (cytosol)
   KEGG R00093; MetaNetX MNXR100289

82. L-Leucine:2-oxoglutarate aminotransferase (rxn00806_c0), EC 2.6.1.42, 2.6.1.6, 2.6.1.67
   2-Oxoglutarate + L-Leucine <=> L-Glutamate + 4MOP  (cytosol)
   KEGG R01090; MetaNetX MNXR96229

83. glutamate racemase (rxn00193_c0), EC 5.1.1.3
   L-Glutamate <=> D-Glutamate  (cytosol)
   KEGG R00260; MetaNetX MNXR100288

84. L-Glutamate:L-cysteine gamma-ligase (ADP-forming) (rxn00646_c0), EC 6.3.2.2
   ATP + L-Glutamate + L-Cysteine => Phosphate + H+ + ADP + gamma-Glutamylcysteine  (cytosol)
   KEGG R00894; MetaNetX MNXR100074

85. gamma-L-Glutamyl-L-cysteine:glycine ligase (ADP-forming) (rxn00351_c0), EC 6.3.2.3
   ATP + Glycine + gamma-Glutamylcysteine => Phosphate + H+ + ADP + GSH  (cytosol)
   KEGG R00497; MetaNetX MNXR100450

86. 7,8-dihydropteroate:L-glutamate ligase (ADP-forming) (rxn01603_c0), EC 6.3.2.12
   ATP + L-Glutamate + Dihydropteroate => Phosphate + H+ + ADP + Dihydrofolate  (cytosol)
   MetaNetX MNXR97403

87. 5,6,7,8-Tetrahydrofolate:NADP+ oxidoreductase (rxn00686_c0), EC 1.5.1.3, 1.5.1.4
   NADP + Tetrahydrofolate <=> H+ + NADPH + Dihydrofolate  (cytosol)
   KEGG R00939; MetaNetX MNXR97401

88. GLUt2 (rxn05297_c0)
   H+ [extracellular space] + L-Glutamate [extracellular space] <=> H+ [cytosol] + L-Glutamate [cytosol]

89. 4-methyl-2-oxopentanoate:NAD+ oxidoreductase (CoA-mehtylpropanoylating) (rxn01207_c0), EC 1.2.1.25
   NAD + CoA + 4MOP => CO2 + NADH + Isovaleryl-CoA  (cytosol)
   KEGG R01651; MetaNetX MNXR102172

90. b-ketoacyl synthetase (Iso-C17:0) (rxn05275_c0)
   17 H+ + 12 NADPH + 6 Malonyl-CoA + Isovaleryl-CoA => 5 H2O + 12 NADP + 6 CO2 + 7 CoA + fa11  (cytosol)

91. 5'-Phosphoribosylformylglycinamide:L-glutamine amido-ligase (ADP-forming) (rxn03084_c0), EC 6.3.5.3
   H2O + ATP + L-Glutamine + N-Formyl-GAR => Phosphate + H+ + ADP + L-Glutamate + 5'-Phosphoribosylformylglycinamidine  (cytosol)
   MetaNetX MNXR108904

92. 2-(Formamido)-N1-(5-phosphoribosyl)acetamidine cyclo-ligase (ADP-forming) (rxn02937_c0), EC 6.3.3.1
   ATP + 5'-Phosphoribosylformylglycinamidine => Phosphate + H+ + ADP + AIR  (cytosol)
   MetaNetX MNXR108734

93. phosphoribosylaminoimidazole carboxylase (ATP-dependent) (rxn10053_c0)
   H2O + ATP + CO2 + AIR => Phosphate + 2 H+ + ADP + 5'-Phosphoribosyl-4-carboxy-5-aminoimidazole  (cytosol)

94. 1-(5-Phosphoribosyl)-5-amino-4-carboxyimidazole:L-aspartate ligase (ADP-forming) (rxn03147_c0), EC 6.3.2.6
   ATP + L-Aspartate + 5'-Phosphoribosyl-4-carboxy-5-aminoimidazole => Phosphate + H+ + ADP + SAICAR  (cytosol)
   MetaNetX MNXR103158

95. 1-(5'-Phosphoribosyl)-5-amino-4-(N-succinocarboxamide)-imidazole AMP-lyase (rxn03136_c0), EC 4.3.2.2
   SAICAR <=> H+ + Fumarate + AICAR  (cytosol)
   MetaNetX MNXR95494

96. N6-(1,2-dicarboxyethyl)AMP AMP-lyase (fumarate-forming) (rxn00800_c0), EC 4.3.2.2
   Adenylosuccinate <=> AMP + Fumarate  (cytosol)
   KEGG R01083; MetaNetX MNXR95493

97. Transport of dicarboxylates, extracellular (rxn05561_c0), EC 2.A.56.-.-
   2 H+ [extracellular space] + Fumarate [extracellular space] <=> 2 H+ [cytosol] + Fumarate [cytosol]

98. Fumarate dependent DHORD (rxn13251_c0), EC 1.3.98.1, 1.3.3.1
   Fumarate + S-Dihydroorotate => Succinate + Orotate  (cytosol)
   KEGG R01867; MetaNetX MNXR97425

99. Orotidine-5'-phosphate:diphosphate phospho-alpha-D-ribosyl-transferase (rxn01362_c0), EC 2.4.2.10
   PRPP + Orotate => PPi + H+ + Orotidylic acid  (cytosol)
   KEGG R01870; MetaNetX MNXR102231

100. orotidine-5'-phosphate carboxy-lyase (UMP-forming) (rxn00710_c0), EC 4.1.1.23
   H+ + Orotidylic acid => CO2 + UMP  (cytosol)
   KEGG R00965; MetaNetX MNXR102190

101. 5-formaminoimidazole-4-carboxamide-1-beta-D-ribofuranosyl 5'-monophosphate synthetase (rxn04784_c0), EC 6.3.4.-, 6.3.4.23
   ATP + Formate + AICAR => Phosphate + ADP + FAICAR  (cytosol)
   KEGG R06975; MetaNetX MNXR95640

102. IMP 1,2-hydrolase (decyclizing) (rxn00832_c0), EC 2.1.2.3, 3.5.4.10
   H2O + IMP <=> FAICAR  (cytosol)
   KEGG R01127; MetaNetX MNXR100783

103. Pyridoxal 5-phosphate synthase (rxn05144_c0), EC 4.3.3.6
   L-Glutamine + Glyceraldehyde3-phosphate + D-Ribulose5-phosphate => 3 H2O + Phosphate + H+ + L-Glutamate + Pyridoxal phosphate  (cytosol)
   KEGG R07456; MetaNetX MNXR103369

104. D-Amino acid dehydrogenase (rxn08291_c0), EC 1.4.99.6
   H2O + H+ + D-Alanine + FAD => NH3 + Pyruvate + FADH2  (cytosol)

105. 3-deoxy-D-manno-octulosonate D-arabinose-lyase (pyruvate-forming) (rxn01151_c0), EC 4.1.2.23
   KDO <=> Pyruvate + D-Arabinose  (cytosol)
   KEGG R01576; MetaNetX MNXR107061

106. L-Aspartate-4-semialdehyde hydro-lyase (adding pyruvate and cyclizing) (rxn01644_c0), EC 4.3.3.7, 4.2.1.52
   Pyruvate + L-Aspartate4-semialdehyde => H2O + H+ + (2S,4S)-4-Hydroxy-2,3,4,5-tetrahydrodipicolinate  (cytosol)

107. 1-Deoxy-D-xylulose-5-phosphate pyruvate-lyase (carboxylating) (rxn03909_c0), EC 2.2.1.7, 4.1.3.37
   H+ + Pyruvate + Glyceraldehyde3-phosphate => CO2 + 1-deoxy-D-xylulose5-phosphate  (cytosol)
   KEGG R05636; MetaNetX MNXR97831

108. 1-Deoxy-D-xylulose-5-phosphate isomeroreductase (rxn03958_c0), EC 1.1.1.267
   NADP + 2-C-methyl-D-erythritol4-phosphate <=> H+ + NADPH + 1-deoxy-D-xylulose5-phosphate  (cytosol)
   KEGG R05688; MetaNetX MNXR97830

109. PDH2 (rxn10951_c0), EC 1.2.7.1, 1.2.7.2
   2 H+ + Pyruvate + CoA + FMN => CO2 + Acetyl-CoA + FMNH2  (cytosol)

110. acetyl-CoA carboxylase carboxyl transferase subunit alpha (rxn11196_c0)
   H2O + ATP + CO2 + Acetyl-CoA => Phosphate + 2 H+ + ADP + Malonyl-CoA  (cytosol)

111. b-ketoacyl synthetase (Anteiso-C17:0) (rxn05276_c0)
   17 H+ + 12 NADPH + 6 Malonyl-CoA + 2-Methylbutyryl-CoA => 5 H2O + 12 NADP + 6 CO2 + 7 CoA + fa12  (cytosol)

112. TMDSf (rxn11007_c0), EC 2.1.1.45
   dUMP + 5-10-Methylenetetrahydrofolate + FMNH2 <=> H+ + FMN + Tetrahydrofolate + dTMP  (cytosol)

113. ATP:FMN adenylyltransferase (rxn00122_c0), EC 2.7.7.2
   ATP + FMN <=> PPi + FAD  (cytosol)
   KEGG R00161; MetaNetX MNXR95501

114. 5,10-Methylenetetrahydrofolate:glycine hydroxymethyltransferase (rxn00692_c0), EC 2.1.2.1
   H2O + Glycine + 5-10-Methylenetetrahydrofolate <=> Tetrahydrofolate + L-Serine  (cytosol)
   KEGG R00945; MetaNetX MNXR100142

115. Phosphatidylserine syntase (n-C18:0) (rxn09210_c0), EC 2.7.8.8
   L-Serine + CDP-1,2-dioctadecanoylglycerol => 2 H+ + CMP + phosphatidylserine dioctadecanoyl  (cytosol)

116. Phosphatidylserine decarboxylase (n-C18:0) (rxn09202_c0), EC 4.1.1.65
   2 H+ + phosphatidylserine dioctadecanoyl => CO2 + phosphatidylethanolamine dioctadecanoyl  (cytosol)

117. L-serine via sodium symport (periplasm) (rxn09247_c0)
   Na+ [extracellular space] + L-Serine [extracellular space] <=> Na+ [cytosol] + L-Serine [cytosol]
   MetaNetX MNXR104346

118. isoheptadecanoyl-CDPdiacylglycerol-serine O-phosphatidyltransferase (rxn10226_c0), EC 2.7.8.8
   L-Serine + CDP-1,2-diisoheptadecanoylglycerol => 2 H+ + CMP + Diisoheptadecanoylphosphatidylserine  (cytosol)

119. isoheptadecanoyl-phosphatidylserine decarboxylase (rxn10232_c0), EC 4.1.1.65
   2 H+ + Diisoheptadecanoylphosphatidylserine <=> CO2 + Diisoheptadecanoylphosphatidylethanolamine  (cytosol)

120. anteisoheptadecanoyl-CDPdiacylglycerol-serine O-phosphatidyltransferase (rxn10227_c0), EC 2.7.8.8
   L-Serine + CDP-1,2-dianteisoheptadecanoylglycerol => 2 H+ + CMP + Dianteisoheptadecanoylphosphatidylserine  (cytosol)

121. anteisoheptadecanoyl-phosphatidylserine decarboxylase (rxn10233_c0), EC 4.1.1.65
   2 H+ + Dianteisoheptadecanoylphosphatidylserine <=> CO2 + Dianteisoheptadecanoylphosphatidylethanolamine  (cytosol)

122. 10-Formyltetrahydrofolate:5'-phosphoribosylglycinamide formyltransferase (rxn03004_c0), EC 2.1.2.2
   10-Formyltetrahydrofolate + GAR <=> H+ + Tetrahydrofolate + N-Formyl-GAR  (cytosol)
   KEGG R04325; MetaNetX MNXR99623

123. ATP:pyruvate,water phosphotransferase (rxn00147_c0), EC 2.7.9.2
   H2O + ATP + Pyruvate => Phosphate + 3 H+ + AMP + Phosphoenolpyruvate  (cytosol)
   KEGG R00199; MetaNetX MNXR103140

124. D-fructose transport via PEP:Pyr PTS (rxn05560_c0)
   Phosphoenolpyruvate [cytosol] + D-Fructose [extracellular space] => Pyruvate [cytosol] + D-fructose-1-phosphate [cytosol]
   Genes: k141_174_1618_2673

125. D-glucosamine transport via PEP:Pyr PTS (rxn05569_c0)
   Phosphoenolpyruvate [cytosol] + GLUM [extracellular space] => Pyruvate [cytosol] + D-Glucosamine phosphate [cytosol]
   Genes: k141_174_1618_2673

126. Fructose transport via PEP:Pyr PTS (f6p generating) (periplasm) (rxn08535_c0)
   Phosphoenolpyruvate [cytosol] + D-Fructose [extracellular space] => Pyruvate [cytosol] + D-fructose-6-phosphate [cytosol]
   Genes: k141_174_1618_2673

127. sedoheptulose-7-phosphate:D-glyceraldehyde-3-phosphate glyceronetransferase (rxn01333_c0), EC 2.2.1.2
   Glyceraldehyde3-phosphate + Sedoheptulose7-phosphate <=> D-fructose-6-phosphate + D-Erythrose4-phosphate  (cytosol)
   KEGG R08575; MetaNetX MNXR112107

128. Glucosamine-6-phosphate deaminase (rxn13141_c0)
   H2O + D-Glucosamine1-phosphate <=> NH3 + D-fructose-6-phosphate  (cytosol)

129. Phosphoenolpyruvate:D-erythrose-4-phosphate C-(1-carboxyvinyl)transferase (phosphate hydrolysing, 2-carboxy-2-oxoethyl-forming) (rxn01332_c0), EC 2.5.1.54, 4.1.2.15
   H2O + Phosphoenolpyruvate + D-Erythrose4-phosphate => Phosphate + DAHP  (cytosol)
   KEGG R01826; MetaNetX MNXR97218

130. 2-Dehydro-3-deoxy-D-arabino-heptonate 7-phosphate phosphate-lyase (cyclyzing) (rxn02212_c0), EC 4.2.3.4, 4.6.1.3
   DAHP => Phosphate + 5-Dehydroquinate  (cytosol)
   KEGG R03083; MetaNetX MNXR97447

131. 3-dehydroquinate dehydratase (rxn11213_c0)
   5-Dehydroquinate => H2O + 5-Dehydroshikimate  (cytosol)

132. Shikimate:NADP+ 5-oxidoreductase (rxn01741_c0), EC 1.1.1.25
   NADP + Shikimate <=> H+ + NADPH + 5-Dehydroshikimate  (cytosol)

133. ATP:pyruvate 2-O-phosphotransferase (rxn00148_c0), EC 2.7.1.40
   H+ + ADP + Phosphoenolpyruvate => ATP + Pyruvate  (cytosol)
   KEGG R00200; MetaNetX MNXR103371

134. GTP:pyruvate 2-O-phosphotransferase (rxn00304_c0), EC 2.7.1.40
   H+ + GDP + Phosphoenolpyruvate => Pyruvate + GTP  (cytosol)
   KEGG R00430; MetaNetX MNXR100460

135. CTP:pyruvate 2-O-phosphotransferase (rxn00411_c0), EC 2.7.1.40
   H+ + CDP + Phosphoenolpyruvate => Pyruvate + CTP  (cytosol)
   KEGG R00572; MetaNetX MNXR103373

136. CTP:3-deoxy-D-manno-octulosonate cytidylyltransferase (rxn02405_c0), EC 2.7.7.38
   CTP + KDO => PPi + H+ + CMP-KDO  (cytosol)
   KEGG R03351; MetaNetX MNXR108111

137. CTP: 2-C-Methyl-D-erythritol 4-phosphate cytidylyltransferase (rxn03907_c0), EC 2.7.7.60
   CTP + 2-C-methyl-D-erythritol4-phosphate <=> PPi + 4--cytidine5-diphospho-2-C-methyl-D-erythritol  (cytosol)
   KEGG R05633; MetaNetX MNXR96807

138. ATP:4-(Cytidine 5'-diphospho)-2-C-methyl-D-erythritol 2-phosphotransferase (rxn03908_c0), EC 2.7.1.148
   ATP + 4--cytidine5-diphospho-2-C-methyl-D-erythritol => H+ + ADP + 2-phospho-4--cytidine5-diphospho-2-C-methyl-D-erythritol  (cytosol)
   KEGG R05634; MetaNetX MNXR96558

139. 2-Phospho-4-(cytidine 5'-diphospho)-2-C-methyl-D-erythritol CMP-lyase (cyclizing) (rxn03910_c0), EC 4.6.1.12
   2-phospho-4--cytidine5-diphospho-2-C-methyl-D-erythritol => CMP + 2-C-methyl-D-erythritol2-4-cyclodiphosphate  (cytosol)
   KEGG R05637; MetaNetX MNXR101424

140. (E)-4-hydroxy-3-methylbut-2-enyl-diphosphate synthase (rxn26477_c0), EC 1.17.7.1
   2 H+ + 2 Reducedferredoxin + 2-C-methyl-D-erythritol2-4-cyclodiphosphate => H2O + 2 Oxidizedferredoxin + 1-Hydroxy-2-methyl-2-butenyl 4-diphosphate  (cytosol)

141. isopentenyl-diphosphate:NAD(P)+ oxidoreductase (rxn04113_c0), EC 1.17.7.4, 1.17.1.2
   H+ + NADPH + 1-Hydroxy-2-methyl-2-butenyl 4-diphosphate => H2O + NADP + Isopentenyldiphosphate  (cytosol)

142. Dimethylallyl-diphosphate:isopentenyl-diphosphate (rxn01213_c0), EC 2.5.1.1
   Isopentenyldiphosphate + DMAPP <=> PPi + H+ + Geranyldiphosphate  (cytosol)
   KEGG R01658; MetaNetX MNXR97512

143. Geranyl-diphosphate:isopentenyl-diphosphate geranyltrans-transferase (rxn01466_c0), EC 2.5.1.10
   Isopentenyldiphosphate + Geranyldiphosphate => PPi + H+ + Farnesyldiphosphate  (cytosol)
   KEGG R02003; MetaNetX MNXR99634

144. Undecaprenyl diphosphate synthase (rxn09345_c0), EC 2.5.1.31
   8 Isopentenyldiphosphate + Farnesyldiphosphate => 8 PPi + 8 H+ + Bactoprenyl diphosphate  (cytosol)
   KEGG R06447; MetaNetX MNXR110252

145. dimethyallyl diphosphate:NADP+ oxidoreductase (rxn04996_c0), EC 1.17.7.4, 1.17.1.2
   H+ + NADPH + 1-Hydroxy-2-methyl-2-butenyl 4-diphosphate => H2O + NADP + DMAPP  (cytosol)

146. carbon-monoxide,water:ferredoxin oxidoreductase (rxn07189_c0), EC 1.2.7.4
   H2O + 2 Oxidizedferredoxin + CO <=> 3 H+ + CO2 + 2 Reducedferredoxin  (cytosol)
   KEGG R07157; MetaNetX MNXR110856

147. 5-methyltetrahydrofolate:ferredoxin oxidoreductase (rxn05942_c0), EC 1.5.7.1
   2 H+ + 2 Reducedferredoxin + 5-10-Methylenetetrahydrofolate => 2 Oxidizedferredoxin + 5-Methyltetrahydrofolate  (cytosol)

148. ferredoxin:thioredoxin disulfide oxidoreductase (rxn16344_c0), EC 1.8.7.2
   2 H+ + 2 Reducedferredoxin + trdox => 2 Oxidizedferredoxin + trdrd  (cytosol)

149. 2'-Deoxyuridine 5'-diphosphate:oxidized-thioredoxin 2'-oxidoreductase (rxn06075_c0), EC 1.17.4.1
   UDP + trdrd => H2O + dUDP + trdox  (cytosol)
   KEGG R02018; MetaNetX MNXR104066

150. ATP:dUMP phosphotransferase (rxn01517_c0), EC 2.7.4.12, 2.7.4.13, 2.7.4.9
   H+ + ATP + dUMP <=> ADP + dUDP  (cytosol)
   KEGG R02098; MetaNetX MNXR105160

151. formate dehydrogenase (ferredoxin) (rxn90070_c0), EC 1.17.99.7
   H+ + CO2 + 2 Reducedferredoxin => Formate + 2 Oxidizedferredoxin  (cytosol)

152. CDP-diacylglycerol synthetase (n-C18:0) (rxn08311_c0), EC 2.7.7.41
   CTP + 1,2-dioctadecanoyl-sn-glycerol 3-phosphate => PPi + H+ + CDP-1,2-dioctadecanoylglycerol  (cytosol)

153. Phosphatidylglycerol synthase (n-C18:0) (rxn09113_c0), EC 2.7.8.5
   Glycerol-3-phosphate + CDP-1,2-dioctadecanoylglycerol => CMP + Phosphatidylglycerophosphate dioctadecanoyl  (cytosol)